# Metabolic pathways - Breviolum minutum Mf 1.05b.01 (Symbiodinium minutum Mf 1.05b.01) (part 6 of 7)
KEGG pathway smin01100
Organism: Breviolum minutum Mf 1.05b.01 (Symbiodinium minutum Mf 1.05b.01) (Eukaryotes > Eukaryota > Sar > Alveolata)
Projected from a reference pathway through KEGG orthologs, so not all of it need apply to this organism.

## Further reactions
* Indole-3-acetaldehyde <=> Indole-3-acetate. Indole-3-acetaldehyde + NAD+ + H2O <=> Indole-3-acetate + NADH + H+ (R02678, EC 1.2.1.3). Catalysed by aldehyde dehydrogenase (NAD+): symbB.v1.2.000456.t1, symbB.v1.2.023442.t1, symbB.v1.2.034558.t1.
* (Indol-3-yl)acetamide <=> 3-Indoleacetonitrile. (Indol-3-yl)acetamide <=> 3-Indoleacetonitrile + H2O (R04020, EC 4.2.1.84). Catalysed by nitrile hydratase subunit alpha: symbB.v1.2.038621.t4 (v1.2.038621.t4).
* L-Formylkynurenine <=> Formylanthranilate. L-Formylkynurenine + H2O <=> Formylanthranilate + L-Alanine (R03936, EC 3.7.1.3). Catalysed by kynureninase: symbB.v1.2.005783.t1.
* Anthranilate <=> L-Kynurenine. L-Kynurenine + H2O <=> Anthranilate + L-Alanine (R00987, EC 3.7.1.3). Catalysed by kynureninase: symbB.v1.2.005783.t1.
* Nicotinate D-ribonucleotide <=> Deamino-NAD+. Deamino-NAD+ + H2O <=> AMP + Nicotinate D-ribonucleotide (R03004, EC 3.6.1.22). Catalysed by NAD+ diphosphatase: symbB.v1.2.024563.t2 (v1.2.024563.t2).
* Nicotinate D-ribonucleotide <=> Nicotinate D-ribonucleoside. Nicotinate D-ribonucleotide + H2O <=> Nicotinate D-ribonucleoside + Orthophosphate (R03346, EC 3.1.3.5, 3.1.3.-). Catalysed by 5'-nucleotidase: symbB.v1.2.017769.t1; pyrimidine and pyridine-specific 5'-nucleotidase: symbB.v1.2.001943.t1 (v1.2.001943.t1), symbB.v1.2.001943.t2 (v1.2.001943.t2).
* NAD+ <=> NADP+. ATP + NAD+ <=> ADP + NADP+ (R00104, EC 2.7.1.23). Catalysed by NAD+ kinase: symbB.v1.2.011116.t1 (v1.2.011116.t1).
* NAD+ <=> Nicotinamide. NAD+ + Histone N6-acetyl-L-lysine + H2O <=> Nicotinamide + Histone-L-lysine + O-Acetyl-ADP-ribose + H+ (R10633, EC 2.3.1.286). Catalysed by NAD-dependent protein deacetylase sirtuin 2: symbB.v1.2.013706.t1 (v1.2.013706.t1), symbB.v1.2.035092.t1 (v1.2.035092.t1); NAD-dependent protein deacetylase/lipoamidase sirtuin 4: symbB.v1.2.039854.t1 (v1.2.039854.t1); NAD-dependent protein deacetylase sirtuin 6: symbB.v1.2.026788.t1 (v1.2.026788.t1), symbB.v1.2.026788.t2 (v1.2.026788.t2).
* NAD+ <=> Nicotinamide. NAD+ + Protein N6-acetyl-L-lysine + H2O <=> Nicotinamide + Protein lysine + O-Acetyl-ADP-ribose + H+ (R10634, EC 2.3.1.286). Catalysed by NAD-dependent protein deacetylase sirtuin 2: symbB.v1.2.013706.t1, symbB.v1.2.035092.t1; NAD-dependent protein deacetylase/lipoamidase sirtuin 4: symbB.v1.2.039854.t1; NAD-dependent protein deacetylase sirtuin 6: symbB.v1.2.026788.t1, symbB.v1.2.026788.t2.
* NAD+ <=> NADP+. NADPH + NAD+ + H+ <=> NADP+ + NADH + H+ (R13176, EC 7.1.1.1). Catalysed by proton-translocating NAD(P)+ transhydrogenase: symbB.v1.2.015548.t1 (v1.2.015548.t1).
* dGDP <=> dGTP. dGTP + Pyruvate <=> dGDP + Phosphoenolpyruvate (R01858, EC 2.7.1.40). Catalysed by pyruvate kinase: symbB.v1.2.004803.t1, symbB.v1.2.010300.t1, symbB.v1.2.024672.t1.
* dGDP <=> dGMP. ATP + dGMP <=> ADP + dGDP (R02090, EC 2.7.4.8). Catalysed by guanylate kinase: symbB.v1.2.005050.t1, symbB.v1.2.015230.t1.
* dCDP <=> dCMP. ATP + dCMP <=> ADP + dCDP (R01665, EC 2.7.4.14). Catalysed by UMP-CMP kinase: symbB.v1.2.010444.t1, symbB.v1.2.013539.t1, symbB.v1.2.013539.t2, symbB.v1.2.020315.t1.
* Links Enzyme N6-(lipoyl)lysine + 4-Methyl-2-oxopentanoate and [Dihydrolipoyllysine-residue (2-methylpropanoyl)transferase] S-(3-methylbutanoyl)dihydrolipoyllysine. 4-Methyl-2-oxopentanoate + Enzyme N6-(lipoyl)lysine <=> [Dihydrolipoyllysine-residue (2-methylpropanoyl)transferase] S-(3-methylbutanoyl)dihydrolipoyllysine + CO2 (R01702, EC 1.2.4.4). Catalysed by 2-oxoisovalerate dehydrogenase E1 component subunit alpha: symbB.v1.2.015623.t1.
* Ascorbate <=> Dehydroascorbate. Ascorbate + Hydrogen peroxide <=> Dehydroascorbate + 2 H2O (R00644, EC 1.11.1.11). Catalysed by L-ascorbate peroxidase: symbB.v1.2.006460.t2 (v1.2.006460.t2), symbB.v1.2.015684.t1 (v1.2.015684.t1), symbB.v1.2.018236.t1 (v1.2.018236.t1), symbB.v1.2.018679.t1 (v1.2.018679.t1), symbB.v1.2.024207.t2 (v1.2.024207.t2), symbB.v1.2.024207.t3 (v1.2.024207.t3), symbB.v1.2.028328.t1 (v1.2.028328.t1), symbB.v1.2.032093.t1 (v1.2.032093.t1).
* Ascorbate <=> Monodehydroascorbate. 2 Ascorbate + Hydrogen peroxide <=> 2 Monodehydroascorbate + 2 H2O (R09540, EC 1.11.1.11). Catalysed by L-ascorbate peroxidase: symbB.v1.2.006460.t2, symbB.v1.2.015684.t1, symbB.v1.2.018236.t1, symbB.v1.2.018679.t1, symbB.v1.2.024207.t2, symbB.v1.2.024207.t3, symbB.v1.2.028328.t1, symbB.v1.2.032093.t1.
* Oxalate <=> Oxalyl-CoA. ATP + Oxalate + CoA <=> AMP + Diphosphate + Oxalyl-CoA (R01558, EC 6.2.1.8). Catalysed by oxalate---CoA ligase: symbB.v1.2.010918.t1 (v1.2.010918.t1).
* Pyridoxal phosphate <=> Pyridoxamine phosphate. Pyridoxamine phosphate + H2O + Oxygen <=> Pyridoxal phosphate + Ammonia + Hydrogen peroxide (R00277, EC 1.4.3.5). Catalysed by pyridoxamine 5'-phosphate oxidase: symbB.v1.2.022044.t1.
* Pyridoxamine phosphate <=> Pyridoxamine. ATP + Pyridoxamine <=> ADP + Pyridoxamine phosphate (R02493, EC 2.7.1.35). Catalysed by pyridoxine kinase: symbB.v1.2.005401.t1.
* Pyridoxamine phosphate <=> Pyridoxamine. Pyridoxamine + Orthophosphate <=> Pyridoxamine phosphate + H2O (R02494, EC 3.1.3.74). Catalysed by pyridoxal phosphate phosphatase PHOSPHO2: symbB.v1.2.000195.t1.
* Tryptamine <=> Indole-3-acetaldehyde. Tryptamine + H2O + Oxygen <=> Indole-3-acetaldehyde + Ammonia + Hydrogen peroxide (R02173, EC 1.4.3.4). Catalysed by monoamine oxidase: symbB.v1.2.029069.t1, symbB.v1.2.033123.t1.
* Androsterone <=> Androsterone glucuronide. Androsterone + UDP-glucuronate <=> Androsterone glucuronide + UDP (R02478, EC 2.4.1.17). Catalysed by glucuronosyltransferase: symbB.v1.2.022688.t1, symbB.v1.2.023601.t1.
* dTMP <=> dTDP. dTDP + H2O <=> dTMP + Orthophosphate (R02092, EC 3.6.1.5). Catalysed by apyrase: symbB.v1.2.033068.t1, symbB.v1.2.033768.t1.
* dTDP <=> dTTP. dTTP + H2O <=> dTDP + Orthophosphate (R02095, EC 3.6.1.5). Catalysed by apyrase: symbB.v1.2.033068.t1, symbB.v1.2.033768.t1.
* Thymidine <=> dTMP. dTMP + H2O <=> Thymidine + Orthophosphate (R01569, EC 3.1.3.5). Catalysed by 5'-nucleotidase: symbB.v1.2.017769.t1.
* Urea <=> Urea-1-carboxylate. ATP + Urea + HCO3- <=> ADP + Orthophosphate + Urea-1-carboxylate (R00774, EC 6.3.4.6). Catalysed by urea carboxylase / allophanate hydrolase: symbB.v1.2.013193.t1 (v1.2.013193.t1), symbB.v1.2.013193.t2 (v1.2.013193.t2).
* Urea-1-carboxylate <=> CO2. Urea-1-carboxylate + H2O <=> 2 CO2 + 2 Ammonia (R00005, EC 3.5.1.54). Catalysed by urea carboxylase / allophanate hydrolase: symbB.v1.2.013193.t1, symbB.v1.2.013193.t2.
* Urea <=> HCO3-. Urea + 2 H2O <=> HCO3- + 2 Ammonia (R13420, EC 3.5.1.5). Catalysed by urease: symbB.v1.2.032410.t1 (v1.2.032410.t1), symbB.v1.2.032410.t2 (v1.2.032410.t2).
* HCO3- <=> CO2. HCO3- + H+ <=> CO2 + H2O (R10092, EC 4.2.1.1). Catalysed by carbonic anhydrase: symbB.v1.2.009601.t1 (v1.2.009601.t1); carbonic anhydrase: symbB.v1.2.007027.t1 (v1.2.007027.t1).
* ADP-glucose <=> D-Glucose 1-phosphate. ADP-glucose + H2O <=> AMP + D-Glucose 1-phosphate (R00951, EC 3.6.1.21). Catalysed by ADP-sugar diphosphatase: symbB.v1.2.003686.t1 (v1.2.003686.t1).
* Starch <=> alpha-D-Glucose. Starch + H2O <=> D-Glucose + Starch (R01790, EC 3.2.1.3). Catalysed by glucoamylase: symbB.v1.2.024326.t1.
* Starch <=> Dextrin. Starch <=> Dextrin + Maltose (R02112, EC 3.2.1.1, 3.2.1.2). Catalysed by alpha-amylase: symbB.v1.2.000823.t1 (v1.2.000823.t1), symbB.v1.2.000825.t1 (v1.2.000825.t1), symbB.v1.2.010021.t1 (v1.2.010021.t1), symbB.v1.2.012288.t4 (v1.2.012288.t4), symbB.v1.2.015054.t1 (v1.2.015054.t1), symbB.v1.2.019654.t1 (v1.2.019654.t1), symbB.v1.2.027074.t1 (v1.2.027074.t1); beta-amylase: symbB.v1.2.010847.t1 (v1.2.010847.t1), symbB.v1.2.033973.t1 (v1.2.033973.t1).
* Maltodextrin <=> Maltose. Maltodextrin + H2O <=> Maltose (R11262, EC 3.2.1.1, 3.2.1.2). Catalysed by alpha-amylase: symbB.v1.2.000823.t1, symbB.v1.2.000825.t1, symbB.v1.2.010021.t1, symbB.v1.2.012288.t4, symbB.v1.2.015054.t1, symbB.v1.2.019654.t1, symbB.v1.2.027074.t1; beta-amylase: symbB.v1.2.010847.t1, symbB.v1.2.033973.t1.
* 6-Pyruvoyltetrahydropterin <=> 6-Lactoyl-5,6,7,8-tetrahydropterin. 6-Lactoyl-5,6,7,8-tetrahydropterin + NADP+ <=> 6-Pyruvoyltetrahydropterin + NADPH + H+ (R04285, EC 1.1.1.184). Catalysed by carbonyl reductase 1: symbB.v1.2.012697.t1 (v1.2.012697.t1), symbB.v1.2.027692.t1 (v1.2.027692.t1), symbB.v1.2.038435.t1 (v1.2.038435.t1).
* 6-Lactoyl-5,6,7,8-tetrahydropterin <=> Tetrahydrobiopterin. Tetrahydrobiopterin + NADP+ <=> 6-Lactoyl-5,6,7,8-tetrahydropterin + NADPH + H+ (R01813, EC 1.1.1.153). Catalysed by sepiapterin reductase: symbB.v1.2.005074.t1.
* Tetrahydrobiopterin <=> Dihydrobiopterin. Dihydrobiopterin + NADH + H+ <=> Tetrahydrobiopterin + NAD+ (R01793, EC 1.5.1.34). Catalysed by dihydropteridine reductase: symbB.v1.2.022981.t2 (v1.2.022981.t2).
* 7,8-Dihydrobiopterin <=> Sepiapterin. 7,8-Dihydrobiopterin + NADP+ <=> Sepiapterin + NADPH + H+ (R02975, EC 1.1.1.153, 1.1.1.184). Catalysed by sepiapterin reductase: symbB.v1.2.005074.t1; carbonyl reductase 1: symbB.v1.2.012697.t1, symbB.v1.2.027692.t1, symbB.v1.2.038435.t1.
* Tetrahydrobiopterin <=> Dihydrobiopterin. Dihydrobiopterin + NADPH + H+ <=> Tetrahydrobiopterin + NADP+ (R01794, EC 1.5.1.34). Catalysed by dihydropteridine reductase: symbB.v1.2.022981.t2.
* Tetrahydrobiopterin <=> 4a-Hydroxytetrahydrobiopterin. L-Phenylalanine + Tetrahydrobiopterin + Oxygen <=> L-Tyrosine + 4a-Hydroxytetrahydrobiopterin (R07211, EC 1.14.16.1). Catalysed by phenylalanine-4-hydroxylase: symbB.v1.2.028016.t1, symbB.v1.2.028017.t1.
* 6-(1'-Hydroxy-2'-oxopropyl)-tetrahydropterin <=> 6-Pyruvoyltetrahydropterin. 6-(1'-Hydroxy-2'-oxopropyl)-tetrahydropterin + NADP+ <=> 6-Pyruvoyltetrahydropterin + NADPH + H+ (R11763, EC 1.1.1.153). Catalysed by sepiapterin reductase: symbB.v1.2.005074.t1.
* Naringenin <=> Naringenin 7-O-beta-D-glucoside. Naringenin 7-O-beta-D-glucoside + H2O <=> Naringenin + beta-D-Glucose (R13081, EC 3.2.1.21). Catalysed by beta-glucosidase: symbB.v1.2.002007.t1, symbB.v1.2.002007.t2, symbB.v1.2.002007.t3, symbB.v1.2.023930.t1, symbB.v1.2.027702.t1.
* Tyramine <=> 4-Hydroxyphenylacetaldehyde. Tyramine + H2O + Oxygen <=> 4-Hydroxyphenylacetaldehyde + Ammonia + Hydrogen peroxide (R02382, EC 1.4.3.21, 1.4.3.4). Catalysed by monoamine oxidase: symbB.v1.2.029069.t1, symbB.v1.2.033123.t1; primary-amine oxidase: symbB.v1.2.024444.t1, symbB.v1.2.036815.t1, symbB.v1.2.036815.t2, symbB.v1.2.036815.t3, symbB.v1.2.036815.t4.
* 1,3-Diaminopropane <=> 3-Aminopropanal. 1,3-Diaminopropane + Oxygen + H2O <=> 3-Aminopropanal + Ammonia + Hydrogen peroxide (R03139, EC 1.4.3.21). Catalysed by primary-amine oxidase: symbB.v1.2.024444.t1, symbB.v1.2.036815.t1, symbB.v1.2.036815.t2, symbB.v1.2.036815.t3, symbB.v1.2.036815.t4.
* (S)-4-Hydroxymandelonitrile <=> Dhurrin. Dhurrin + H2O <=> (S)-4-Hydroxymandelonitrile + beta-D-Glucose (R10035, EC 3.2.1.21). Catalysed by beta-glucosidase: symbB.v1.2.002007.t1, symbB.v1.2.002007.t2, symbB.v1.2.002007.t3, symbB.v1.2.023930.t1, symbB.v1.2.027702.t1.
* Sphinganine <=> Sphinganine 1-phosphate. ATP + Sphinganine <=> ADP + Sphinganine 1-phosphate (R02976, EC 2.7.1.91). Catalysed by sphingosine kinase: symbB.v1.2.011198.t1.
* Sphinganine 1-phosphate <=> Ethanolamine phosphate. Sphinganine 1-phosphate <=> Ethanolamine phosphate + Hexadecanal (R02464, EC 4.1.2.27). Catalysed by sphinganine-1-phosphate aldolase: symbB.v1.2.028863.t1.
* Sphinganine <=> Dihydroceramide. Dihydroceramide + H2O <=> Fatty acid + Sphinganine (R06518, EC 3.5.1.23). Catalysed by dihydroceramidase: symbB.v1.2.021488.t1 (v1.2.021488.t1), symbB.v1.2.027816.t1 (v1.2.027816.t1); neutral ceramidase: symbB.v1.2.026056.t1.
* Phytosphingosine <=> Phytoceramide. Phytoceramide + H2O <=> Fatty acid + Phytosphingosine (R06528, EC 3.5.1.23). Catalysed by neutral ceramidase: symbB.v1.2.026056.t1.
* N-Acylsphingosine <=> Sphingosine. Acyl-CoA + Sphingosine <=> CoA + N-Acylsphingosine (R01496, EC 2.3.1.291). Catalysed by sphingoid base N-palmitoyltransferase: symbB.v1.2.016704.t1, symbB.v1.2.016704.t2.
* Sphingosine <=> Psychosine. Psychosine + H2O <=> D-Galactose + Sphingosine (R13179, EC 3.2.1.46). Catalysed by galactosylceramidase: symbB.v1.2.004702.t1 (v1.2.004702.t1), symbB.v1.2.024887.t1 (v1.2.024887.t1), symbB.v1.2.025387.t1 (v1.2.025387.t1).
* N-Acylsphingosine <=> Glucosylceramide. Glucosylceramide + H2O <=> D-Glucose + N-Acylsphingosine (R01498, EC 3.2.1.45). Catalysed by glucosylceramidase: symbB.v1.2.005725.t1 (v1.2.005725.t1), symbB.v1.2.027625.t1 (v1.2.027625.t1).
* N-Acylsphingosine <=> Galactosylceramide. Galactosylceramide + H2O <=> D-Galactose + N-Acylsphingosine (R03617, EC 3.2.1.46). Catalysed by galactosylceramidase: symbB.v1.2.004702.t1, symbB.v1.2.024887.t1, symbB.v1.2.025387.t1.
* S-(Hydroxymethyl)glutathione <=> S-Formylglutathione. S-(Hydroxymethyl)glutathione + NAD+ <=> S-Formylglutathione + NADH + H+ (R06983, EC 1.1.1.284). Catalysed by S-(hydroxymethyl)glutathione dehydrogenase / alcohol dehydrogenase: symbB.v1.2.026659.t1.
* (GlcNAc)2 (Man)5 (Asn)1 <=> (GlcNAc)3 (Man)5 (Asn)1. UDP-N-acetyl-D-glucosamine + G00012 <=> UDP + G00013 (R05983, EC 2.4.1.101). Catalysed by alpha-1,3-mannosyl-glycoprotein beta-1,2-N-acetylglucosaminyltransferase: symbB.v1.2.003563.t1 (v1.2.003563.t1), symbB.v1.2.015897.t1 (v1.2.015897.t1), symbB.v1.2.015897.t2 (v1.2.015897.t2), symbB.v1.2.037358.t1 (v1.2.037358.t1), symbB.v1.2.040735.t1 (v1.2.040735.t1).
* Molybdoenzyme molybdenum cofactor <=> Thio-molybdenum cofactor. Molybdoenzyme molybdenum cofactor + L-Cysteine + Reduced acceptor + H+ <=> Thio-molybdenum cofactor + L-Alanine + H2O + Acceptor (R11583, EC 2.8.1.9). Catalysed by molybdenum cofactor sulfurtransferase: symbB.v1.2.036207.t1 (v1.2.036207.t1).
* Dopamine <=> 3,4-Dihydroxyphenylacetaldehyde. Dopamine + H2O + Oxygen <=> 3,4-Dihydroxyphenylacetaldehyde + Ammonia + Hydrogen peroxide (R04300, EC 1.4.3.21, 1.4.3.4). Catalysed by monoamine oxidase: symbB.v1.2.029069.t1, symbB.v1.2.033123.t1; primary-amine oxidase: symbB.v1.2.024444.t1, symbB.v1.2.036815.t1, symbB.v1.2.036815.t2, symbB.v1.2.036815.t3, symbB.v1.2.036815.t4.
* Dopamine <=> 3-Methoxytyramine. S-Adenosyl-L-methionine + Dopamine <=> S-Adenosyl-L-homocysteine + 3-Methoxytyramine (R04301, EC 2.1.1.6). Catalysed by catechol O-methyltransferase: symbB.v1.2.005324.t1 (v1.2.005324.t1), symbB.v1.2.016798.t1 (v1.2.016798.t1), symbB.v1.2.025816.t1 (v1.2.025816.t1), symbB.v1.2.027098.t1 (v1.2.027098.t1).
* 3-Methoxytyramine <=> 3-Methoxy-4-hydroxyphenylacetaldehyde. 3-Methoxytyramine + H2O + Oxygen <=> 3-Methoxy-4-hydroxyphenylacetaldehyde + Hydrogen peroxide + Ammonia (R04890, EC 1.4.3.4). Catalysed by monoamine oxidase: symbB.v1.2.029069.t1, symbB.v1.2.033123.t1.
* Homovanillate <=> 3,4-Dihydroxyphenylacetate. S-Adenosyl-L-methionine + 3,4-Dihydroxyphenylacetate <=> S-Adenosyl-L-homocysteine + Homovanillate (R03304, EC 2.1.1.6). Catalysed by catechol O-methyltransferase: symbB.v1.2.005324.t1, symbB.v1.2.016798.t1, symbB.v1.2.025816.t1, symbB.v1.2.027098.t1.
* Propanoate <=> Propanoyl-CoA. ATP + Propanoate + CoA <=> AMP + Diphosphate + Propanoyl-CoA (R00925, EC 6.2.1.1). Catalysed by acetyl-CoA synthetase: symbB.v1.2.013763.t1.
* D-Tagatose 6-phosphate <=> D-Tagatose 1,6-bisphosphate. D-Tagatose 6-phosphate + ATP <=> D-Tagatose 1,6-bisphosphate + ADP (R03236, EC 2.7.1.11). Catalysed by 6-phosphofructokinase 1: symbB.v1.2.003201.t1, symbB.v1.2.014104.t2, symbB.v1.2.014104.t3, symbB.v1.2.014111.t1, symbB.v1.2.030486.t1.
* D-Tagatose 6-phosphate <=> D-Tagatose 1,6-bisphosphate. CTP + D-Tagatose 6-phosphate <=> CDP + D-Tagatose 1,6-bisphosphate (R03237, EC 2.7.1.11). Catalysed by 6-phosphofructokinase 1: symbB.v1.2.003201.t1, symbB.v1.2.014104.t2, symbB.v1.2.014104.t3, symbB.v1.2.014111.t1, symbB.v1.2.030486.t1.
* D-Tagatose 6-phosphate <=> D-Tagatose 1,6-bisphosphate. UTP + D-Tagatose 6-phosphate <=> UDP + D-Tagatose 1,6-bisphosphate (R03238, EC 2.7.1.11). Catalysed by 6-phosphofructokinase 1: symbB.v1.2.003201.t1, symbB.v1.2.014104.t2, symbB.v1.2.014104.t3, symbB.v1.2.014111.t1, symbB.v1.2.030486.t1.
* D-Tagatose 6-phosphate <=> D-Tagatose 1,6-bisphosphate. ITP + D-Tagatose 6-phosphate <=> IDP + D-Tagatose 1,6-bisphosphate (R03239, EC 2.7.1.11). Catalysed by 6-phosphofructokinase 1: symbB.v1.2.003201.t1, symbB.v1.2.014104.t2, symbB.v1.2.014104.t3, symbB.v1.2.014111.t1, symbB.v1.2.030486.t1.
* myo-Inositol 4-phosphate <=> myo-Inositol. myo-Inositol 4-phosphate + H2O <=> myo-Inositol + Orthophosphate (R01186, EC 3.1.3.25). Catalysed by myo-inositol-1(or 4)-monophosphatase: symbB.v1.2.019535.t3, symbB.v1.2.019535.t4, symbB.v1.2.025691.t1.
* 4-Aminobutyraldehyde <=> 4-Aminobutanoate. 4-Aminobutyraldehyde + NADP+ + H2O <=> 4-Aminobutanoate + NADPH + H+ (R01986, EC 1.2.1.3). Catalysed by aldehyde dehydrogenase (NAD+): symbB.v1.2.000456.t1, symbB.v1.2.023442.t1, symbB.v1.2.034558.t1.
* 4-Aminobutyraldehyde <=> 4-Aminobutanoate. 4-Aminobutyraldehyde + NAD+ + H2O <=> 4-Aminobutanoate + NADH + H+ (R02549, EC 1.2.1.3). Catalysed by aldehyde dehydrogenase (NAD+): symbB.v1.2.000456.t1, symbB.v1.2.023442.t1, symbB.v1.2.034558.t1.
* N-Methylputrescine <=> 1-Methylpyrrolinium. N-Methylputrescine + Oxygen + H+ <=> 1-Methylpyrrolinium + Hydrogen peroxide + Ammonia (R04027, EC 1.4.3.21). Catalysed by primary-amine oxidase: symbB.v1.2.024444.t1, symbB.v1.2.036815.t1, symbB.v1.2.036815.t2, symbB.v1.2.036815.t3, symbB.v1.2.036815.t4.
* 5-Hydroxy-L-tryptophan <=> 5-Hydroxy-N-formylkynurenine. 5-Hydroxy-L-tryptophan + Oxygen <=> 5-Hydroxy-N-formylkynurenine (R02702, EC 1.13.11.52). Catalysed by indoleamine 2,3-dioxygenase: symbB.v1.2.032345.t1.
* L-Noradrenaline <=> 3,4-Dihydroxymandelaldehyde. L-Noradrenaline + H2O + Oxygen <=> 3,4-Dihydroxymandelaldehyde + Ammonia + Hydrogen peroxide (R02532, EC 1.4.3.4). Catalysed by monoamine oxidase: symbB.v1.2.029069.t1, symbB.v1.2.033123.t1.
* 3,4-Dihydroxymandelaldehyde <=> L-Adrenaline. L-Adrenaline + H2O + Oxygen <=> 3,4-Dihydroxymandelaldehyde + Methylamine + Hydrogen peroxide (R02919, EC 1.4.3.4). Catalysed by monoamine oxidase: symbB.v1.2.029069.t1, symbB.v1.2.033123.t1.
* L-Adrenaline <=> L-Metanephrine. S-Adenosyl-L-methionine + L-Adrenaline <=> S-Adenosyl-L-homocysteine + L-Metanephrine (R02920, EC 2.1.1.6). Catalysed by catechol O-methyltransferase: symbB.v1.2.005324.t1, symbB.v1.2.016798.t1, symbB.v1.2.025816.t1, symbB.v1.2.027098.t1.
* L-Metanephrine <=> 3-Methoxy-4-hydroxyphenylglycolaldehyde. L-Metanephrine + H2O + Oxygen <=> 3-Methoxy-4-hydroxyphenylglycolaldehyde + Hydrogen peroxide + Methylamine (R04894, EC 1.4.3.4). Catalysed by monoamine oxidase: symbB.v1.2.029069.t1, symbB.v1.2.033123.t1.
* 3,4-Dihydroxymandelaldehyde <=> 3,4-Dihydroxyphenylethyleneglycol. 3,4-Dihydroxyphenylethyleneglycol + NAD+ <=> 3,4-Dihydroxymandelaldehyde + NADH + H+ (R04880, EC 1.1.1.1). Catalysed by S-(hydroxymethyl)glutathione dehydrogenase / alcohol dehydrogenase: symbB.v1.2.026659.t1.
* 3,4-Dihydroxyphenylethyleneglycol <=> 3-Methoxy-4-hydroxyphenylethyleneglycol. S-Adenosyl-L-methionine + 3,4-Dihydroxyphenylethyleneglycol <=> S-Adenosyl-L-homocysteine + 3-Methoxy-4-hydroxyphenylethyleneglycol (R04881, EC 2.1.1.6). Catalysed by catechol O-methyltransferase: symbB.v1.2.005324.t1, symbB.v1.2.016798.t1, symbB.v1.2.025816.t1, symbB.v1.2.027098.t1.
* 3,4-Dihydroxymandelate <=> 3-Methoxy-4-hydroxymandelate. S-Adenosyl-L-methionine + 3,4-Dihydroxymandelate <=> S-Adenosyl-L-homocysteine + 3-Methoxy-4-hydroxymandelate (R04887, EC 2.1.1.6). Catalysed by catechol O-methyltransferase: symbB.v1.2.005324.t1, symbB.v1.2.016798.t1, symbB.v1.2.025816.t1, symbB.v1.2.027098.t1.
* L-Noradrenaline <=> L-Normetanephrine. S-Adenosyl-L-methionine + L-Noradrenaline <=> S-Adenosyl-L-homocysteine + L-Normetanephrine (R02534, EC 2.1.1.6). Catalysed by catechol O-methyltransferase: symbB.v1.2.005324.t1, symbB.v1.2.016798.t1, symbB.v1.2.025816.t1, symbB.v1.2.027098.t1.
* L-Normetanephrine <=> 3-Methoxy-4-hydroxyphenylglycolaldehyde. L-Normetanephrine + H2O + Oxygen <=> 3-Methoxy-4-hydroxyphenylglycolaldehyde + Ammonia + Hydrogen peroxide (R04893, EC 1.4.3.4). Catalysed by monoamine oxidase: symbB.v1.2.029069.t1, symbB.v1.2.033123.t1.
* L-Glutamate 5-semialdehyde <=> L-Glutamate. L-Glutamate 5-semialdehyde + NAD+ + H2O <=> L-Glutamate + NADH + H+ (R00245, EC 1.2.1.88). Catalysed by 1-pyrroline-5-carboxylate dehydrogenase: symbB.v1.2.021531.t1.
* 3'-Phosphoadenylyl sulfate <=> Adenylyl sulfate. 3'-Phosphoadenylyl sulfate + H2O <=> Adenylyl sulfate + Orthophosphate (R00508, EC 3.1.3.7). Catalysed by 3'(2'), 5'-bisphosphate nucleotidase: symbB.v1.2.005440.t1 (v1.2.005440.t1).
* alpha-D-Galactose 1-phosphate <=> UDP-alpha-D-galactose. UTP + alpha-D-Galactose 1-phosphate <=> Diphosphate + UDP-alpha-D-galactose (R00502, EC 2.7.7.64). Catalysed by UDP-sugar pyrophosphorylase: symbB.v1.2.004770.t1, symbB.v1.2.004770.t2, symbB.v1.2.011414.t1.
* UDP-L-arabinose <=> UDP-L-arabinofuranose (R09009, EC 5.4.99.9). Catalysed by UDP-galactopyranose mutase: symbB.v1.2.039647.t1.
* UDP-alpha-D-galactose <=> alpha-D-Galactosyl-(1->3)-1D-myo-inositol. UDP-alpha-D-galactose + myo-Inositol <=> UDP + alpha-D-Galactosyl-(1->3)-1D-myo-inositol (R01192, EC 2.4.1.123). Catalysed by inositol 3-alpha-galactosyltransferase: symbB.v1.2.002776.t1 (v1.2.002776.t1).
* alpha-D-Galactosyl-(1->3)-1D-myo-inositol <=> Raffinose. alpha-D-Galactosyl-(1->3)-1D-myo-inositol + Sucrose <=> myo-Inositol + Raffinose (R02411, EC 2.4.1.82). Catalysed by raffinose synthase: symbB.v1.2.008665.t1 (v1.2.008665.t1).
* Raffinose <=> Sucrose. Raffinose + H2O <=> D-Galactose + Sucrose (R01103, EC 3.2.1.22). Catalysed by alpha-galactosidase: symbB.v1.2.007095.t1 (v1.2.007095.t1), symbB.v1.2.007148.t1 (v1.2.007148.t1), symbB.v1.2.036785.t1 (v1.2.036785.t1).
* Melibiose <=> D-Glucose. Melibiose + H2O <=> D-Galactose + D-Glucose (R01101, EC 3.2.1.22). Catalysed by alpha-galactosidase: symbB.v1.2.007095.t1, symbB.v1.2.007148.t1, symbB.v1.2.036785.t1.
* D-Gal alpha 1->6D-Gal alpha 1->6D-Glucose <=> D-Galactose. D-Gal alpha 1->6D-Gal alpha 1->6D-Glucose + H2O <=> D-Galactose + Melibiose (R05549, EC 3.2.1.22). Catalysed by alpha-galactosidase: symbB.v1.2.007095.t1, symbB.v1.2.007148.t1, symbB.v1.2.036785.t1.
* Raffinose <=> Stachyose. Stachyose + H2O <=> Raffinose + D-Galactose (R03634, EC 3.2.1.22). Catalysed by alpha-galactosidase: symbB.v1.2.007095.t1, symbB.v1.2.007148.t1, symbB.v1.2.036785.t1.
* 1-Alkyl-2-acylglycerol <=> 1-Alkyl-2-acylglycerophosphoethanolamine. CDP-ethanolamine + 1-Alkyl-2-acylglycerol <=> CMP + 1-Alkyl-2-acylglycerophosphoethanolamine (R06364, EC 2.7.8.1). Catalysed by ethanolaminephosphotransferase: symbB.v1.2.029804.t1.
* sn-Glycerol 3-phosphate <=> Glycerone phosphate. sn-Glycerol 3-phosphate + NAD+ <=> Glycerone phosphate + NADH + H+ (R00842, EC 1.1.1.8). Catalysed by glycerol-3-phosphate dehydrogenase (NAD+): symbB.v1.2.031301.t1 (v1.2.031301.t1), symbB.v1.2.033457.t1 (v1.2.033457.t1).
* Acylglycerone phosphate <=> O-Alkylglycerone phosphate. Acylglycerone phosphate + Long-chain alcohol <=> O-Alkylglycerone phosphate + Long-chain acid anion (R04311, EC 2.5.1.26). Catalysed by alkyldihydroxyacetonephosphate synthase: symbB.v1.2.016915.t1 (v1.2.016915.t1), symbB.v1.2.032495.t1 (v1.2.032495.t1).
* 2-Acetyl-1-alkyl-sn-glycero-3-phosphocholine <=> 1-Organyl-2-lyso-sn-glycero-3-phosphocholine. Acetyl-CoA + 1-Organyl-2-lyso-sn-glycero-3-phosphocholine <=> CoA + 2-Acetyl-1-alkyl-sn-glycero-3-phosphocholine (R03437, EC 2.3.1.67). Catalysed by lysophosphatidylcholine acyltransferase / lyso-PAF acetyltransferase: symbB.v1.2.001286.t1 (v1.2.001286.t1), symbB.v1.2.014309.t1 (v1.2.014309.t1), symbB.v1.2.020999.t1 (v1.2.020999.t1).
* 1-Organyl-2-lyso-sn-glycero-3-phosphocholine <=> 1-Radyl-2-acyl-sn-glycero-3-phosphocholine. Acyl-CoA + 1-Organyl-2-lyso-sn-glycero-3-phosphocholine <=> CoA + 1-Radyl-2-acyl-sn-glycero-3-phosphocholine (R03438, EC 2.3.1.23). Catalysed by lysophosphatidylcholine acyltransferase / lyso-PAF acetyltransferase: symbB.v1.2.001286.t1, symbB.v1.2.014309.t1, symbB.v1.2.020999.t1.
* 1-Organyl-2-lyso-sn-glycero-3-phosphocholine <=> 1-Radyl-2-acyl-sn-glycero-3-phosphocholine. 1-Radyl-2-acyl-sn-glycero-3-phosphocholine + H2O <=> 1-Organyl-2-lyso-sn-glycero-3-phosphocholine + Carboxylate (R07387, EC 3.1.1.4). Catalysed by secretory phospholipase A2: symbB.v1.2.027284.t1; TAG lipase / steryl ester hydrolase / phospholipase A2 / LPA acyltransferase: symbB.v1.2.016398.t1, symbB.v1.2.037542.t1.
* 1,2-Diacyl-sn-glycerol <=> Phosphatidate. ATP + 1,2-Diacyl-sn-glycerol <=> ADP + Phosphatidate (R02240, EC 2.7.1.107). Catalysed by diacylglycerol kinase (ATP): symbB.v1.2.005230.t1 (v1.2.005230.t1), symbB.v1.2.021450.t1 (v1.2.021450.t1), symbB.v1.2.022302.t1 (v1.2.022302.t1), symbB.v1.2.025235.t1 (v1.2.025235.t1).
* 1,2-Diacyl-3-beta-D-galactosyl-sn-glycerol <=> 1,2-Diacyl-sn-glycerol. UDP-alpha-D-galactose + 1,2-Diacyl-sn-glycerol <=> UDP + 1,2-Diacyl-3-beta-D-galactosyl-sn-glycerol (R02691, EC 2.4.1.46). Catalysed by 1,2-diacylglycerol 3-beta-galactosyltransferase: symbB.v1.2.024400.t1 (v1.2.024400.t1).
* 1,2-Diacyl-3-beta-D-galactosyl-sn-glycerol <=> Digalactosyl-diacylglycerol. 1,2-Diacyl-3-beta-D-galactosyl-sn-glycerol + UDP-alpha-D-galactose <=> Digalactosyl-diacylglycerol + UDP (R04469, EC 2.4.1.241). Catalysed by digalactosyldiacylglycerol synthase: symbB.v1.2.038003.t1 (v1.2.038003.t1).
* Phytic acid <=> 1-Diphosinositol pentakisphosphate. ATP + Phytic acid <=> ADP + 1-Diphosinositol pentakisphosphate (R05799, EC 2.7.4.24). Catalysed by inositol-hexakisphosphate/diphosphoinositol-pentakisphosphate 1-kinase: symbB.v1.2.015362.t1 (v1.2.015362.t1).
* 1-Diphosinositol pentakisphosphate <=> 1D-myo-Inositol 1,5-bis(diphosphate) 2,3,4,6-tetrakisphosphate. ATP + 1-Diphosinositol pentakisphosphate <=> ADP + 1D-myo-Inositol 1,5-bis(diphosphate) 2,3,4,6-tetrakisphosphate (R10548, EC 2.7.4.21). Catalysed by inositol-hexakisphosphate 5-kinase: symbB.v1.2.016755.t1 (v1.2.016755.t1).
* Phytic acid <=> 5-PP-InsP5. ATP + Phytic acid <=> ADP + 5-PP-InsP5 (R09087, EC 2.7.4.21). Catalysed by inositol-hexakisphosphate 5-kinase: symbB.v1.2.016755.t1.
* 5-PP-InsP5 <=> 1D-myo-Inositol 1,5-bis(diphosphate) 2,3,4,6-tetrakisphosphate. ATP + 5-PP-InsP5 <=> ADP + 1D-myo-Inositol 1,5-bis(diphosphate) 2,3,4,6-tetrakisphosphate (R08964, EC 2.7.4.24). Catalysed by inositol-hexakisphosphate/diphosphoinositol-pentakisphosphate 1-kinase: symbB.v1.2.015362.t1.
* Lactosylceramide <=> Globotriaosylceramide. H2O + Globotriaosylceramide <=> D-Galactose + Lactosylceramide (R05961, EC 3.2.1.22). Catalysed by alpha-galactosidase: symbB.v1.2.007095.t1, symbB.v1.2.007148.t1, symbB.v1.2.036785.t1.
* Globotriaosylceramide <=> Globoside. H2O + Globoside <=> N-Acetyl-D-galactosamine + Globotriaosylceramide (R05963, EC 3.2.1.52). Catalysed by hexosaminidase: symbB.v1.2.008826.t1, symbB.v1.2.034859.t1.
* GM3 <=> GM2. GM2 + H2O <=> GM3 + N-Acetyl-D-galactosamine (R06004, EC 3.2.1.52). Catalysed by hexosaminidase: symbB.v1.2.008826.t1, symbB.v1.2.034859.t1.
* Phosphatidylethanolamine <=> Phosphatidate. Phosphatidylethanolamine + H2O <=> Ethanolamine + Phosphatidate (R02051, EC 3.1.4.4). Catalysed by phospholipase D1/2: symbB.v1.2.008765.t1, symbB.v1.2.012415.t1.
* CDP-diacylglycerol <=> Phosphatidylglycerophosphate. CDP-diacylglycerol + sn-Glycerol 3-phosphate <=> CMP + Phosphatidylglycerophosphate (R01801, EC 2.7.8.5). Catalysed by CDP-diacylglycerol---glycerol-3-phosphate 3-phosphatidyltransferase: symbB.v1.2.000015.t1 (v1.2.000015.t1).
* Cardiolipin <=> Phosphatidylglycerol. 2 Phosphatidylglycerol <=> Cardiolipin + Glycerol (R07390, EC 2.7.8.-). Catalysed by cardiolipin synthase A/B: symbB.v1.2.024281.t1 (v1.2.024281.t1).
* D-Glucose 6-phosphate <=> D-Glucose. ATP + D-Glucose <=> ADP + D-Glucose 6-phosphate (R00299, EC 2.7.1.2). Catalysed by glucokinase: symbB.v1.2.010374.t1, symbB.v1.2.017911.t1.
* D-Glucose 6-phosphate <=> D-Fructose 6-phosphate (R00771, EC 5.3.1.9). Catalysed by glucose-6-phosphate isomerase: symbB.v1.2.002916.t1.
* Lactosylceramide sulfate <=> Gangliotriaosylceramide-II3 sulfate. Gangliotriaosylceramide-II3 sulfate + H2O <=> Lactosylceramide sulfate + N-Acetyl-D-galactosamine (R12963, EC 3.2.1.52). Catalysed by hexosaminidase: symbB.v1.2.008826.t1, symbB.v1.2.034859.t1.
* Glutathione <=> Cys-Gly. Glutathione + H2O <=> Cys-Gly + L-Glutamate (R00494, EC 3.4.19.13). Catalysed by gamma-glutamyltranspeptidase / glutathione hydrolase: symbB.v1.2.021158.t2 (v1.2.021158.t2), symbB.v1.2.021160.t1 (v1.2.021160.t1).
* Cys-Gly <=> Glycine + L-Cysteine. Cys-Gly + H2O <=> L-Cysteine + Glycine (R00899, EC 3.4.11.1, 3.4.11.2). Catalysed by leucyl aminopeptidase: symbB.v1.2.025415.t1 (v1.2.025415.t1), symbB.v1.2.025416.t1 (v1.2.025416.t1); aminopeptidase N: symbB.v1.2.003955.t1 (v1.2.003955.t1), symbB.v1.2.040996.t1 (v1.2.040996.t1).
* Glutathione <=> (5-L-Glutamyl)-L-amino acid. Glutathione + L-Amino acid <=> Cys-Gly + (5-L-Glutamyl)-L-amino acid (R01262, EC 2.3.2.2). Catalysed by gamma-glutamyltranspeptidase / glutathione hydrolase: symbB.v1.2.021158.t2, symbB.v1.2.021160.t1.
* Glutathione <=> R-S-Glutathione. RX + Glutathione <=> Halide + R-S-Glutathione (R03522, EC 2.5.1.18). Catalysed by glutathione S-transferase: symbB.v1.2.004763.t1 (v1.2.004763.t1), symbB.v1.2.005260.t1 (v1.2.005260.t1), symbB.v1.2.012688.t1 (v1.2.012688.t1), symbB.v1.2.012740.t1 (v1.2.012740.t1), symbB.v1.2.023201.t1 (v1.2.023201.t1), symbB.v1.2.030829.t1 (v1.2.030829.t1), symbB.v1.2.033026.t1 (v1.2.033026.t1); prostaglandin-H2 D-isomerase / glutathione transferase: symbB.v1.2.000995.t1 (v1.2.000995.t1), symbB.v1.2.003070.t1 (v1.2.003070.t1), symbB.v1.2.014814.t1 (v1.2.014814.t1), symbB.v1.2.014815.t1 (v1.2.014815.t1), symbB.v1.2.017551.t1 (v1.2.017551.t1), symbB.v1.2.017577.t1 (v1.2.017577.t1).
* R-S-Glutathione <=> R-S-Cysteinylglycine. R-S-Glutathione + H2O <=> R-S-Cysteinylglycine + L-Glutamate (R03916, EC 2.3.2.2). Catalysed by gamma-glutamyltranspeptidase / glutathione hydrolase: symbB.v1.2.021158.t2, symbB.v1.2.021160.t1.
* R-S-Cysteinylglycine <=> S-Substituted L-cysteine. R-S-Cysteinylglycine + H2O <=> S-Substituted L-cysteine + Glycine (R04951, EC 3.4.11.1, 3.4.11.2). Catalysed by leucyl aminopeptidase: symbB.v1.2.025415.t1, symbB.v1.2.025416.t1; aminopeptidase N: symbB.v1.2.003955.t1, symbB.v1.2.040996.t1.
* Glutathione disulfide <=> Glutathione. 2 Glutathione + NADP+ <=> Glutathione disulfide + NADPH + H+ (R00115, EC 1.8.1.7). Catalysed by glutathione reductase (NADPH): symbB.v1.2.010116.t1 (v1.2.010116.t1), symbB.v1.2.010116.t2 (v1.2.010116.t2), symbB.v1.2.010116.t3 (v1.2.010116.t3).
* Glutathione <=> 5-Oxoproline + Cys-Gly. Glutathione <=> Cys-Gly + 5-Oxoproline (R11861, EC 4.3.2.7). Catalysed by glutathione-specific gamma-glutamylcyclotransferase: symbB.v1.2.019533.t1 (v1.2.019533.t1).
* Dolichyl diphosphate <=> Dolichyl phosphate. Dolichyl diphosphate + H2O <=> Dolichyl phosphate + Orthophosphate (R01004, EC 3.6.1.43). Catalysed by dolichyldiphosphatase: symbB.v1.2.016149.t1 (v1.2.016149.t1), symbB.v1.2.021993.t1 (v1.2.021993.t1).
* Pyridoxal <=> Pyridoxal phosphate. Pyridoxal phosphate + H2O <=> Pyridoxal + Orthophosphate (R00173, EC 3.1.3.74). Catalysed by pyridoxal phosphate phosphatase PHOSPHO2: symbB.v1.2.000195.t1.
* P1,P3-Bis(5'-adenosyl) triphosphate <=> ADP. P1,P3-Bis(5'-adenosyl) triphosphate + H2O <=> ADP + AMP (R00187, EC 3.6.1.29). Catalysed by bis(5'-adenosyl)-triphosphatase: symbB.v1.2.010824.t1 (v1.2.010824.t1).
* L-Asparagine <=> L-Aspartate. ATP + L-Aspartate + L-Glutamine + H2O <=> AMP + Diphosphate + L-Asparagine + L-Glutamate (R00578, EC 6.3.5.4). Catalysed by asparagine synthase (glutamine-hydrolysing): symbB.v1.2.003924.t1 (v1.2.003924.t1), symbB.v1.2.008321.t1 (v1.2.008321.t1).
* ITP <=> IDP. ITP + H2O <=> IDP + Orthophosphate (R00719, EC 3.6.1.5). Catalysed by apyrase: symbB.v1.2.033068.t1, symbB.v1.2.033768.t1.
* IDP <=> IMP. IDP + H2O <=> IMP + Orthophosphate (R00961, EC 3.6.1.5, 3.6.1.6). Catalysed by apyrase: symbB.v1.2.033068.t1, symbB.v1.2.033768.t1; soluble calcium-activated nucleotidase 1: symbB.v1.2.014804.t1, symbB.v1.2.033374.t1.
* ITP <=> IMP. ITP + H2O <=> IMP + Diphosphate (R00720, EC 3.6.1.66). Catalysed by XTP/dITP diphosphohydrolase: symbB.v1.2.026717.t1.
* ITP <=> IDP. ATP + IDP <=> ADP + ITP (R00722, EC 2.7.4.6). Catalysed by nucleoside-diphosphate kinase: symbB.v1.2.006031.t1, symbB.v1.2.033455.t1; adenylate/nucleoside-diphosphate kinase: symbB.v1.2.005972.t1, symbB.v1.2.005972.t2.
* Ethanol <=> Acetaldehyde. Ethanol + NAD+ <=> Acetaldehyde + NADH + H+ (R00754, EC 1.1.1.1). Catalysed by S-(hydroxymethyl)glutathione dehydrogenase / alcohol dehydrogenase: symbB.v1.2.026659.t1.
* D-Sorbitol <=> D-Fructose. D-Sorbitol + NAD+ <=> D-Fructose + NADH + H+ (R00875, EC 1.1.1.14). Catalysed by L-iditol 2-dehydrogenase: symbB.v1.2.038457.t1.
* Dolichyl phosphate D-mannose <=> GDP-mannose + Dolichyl phosphate. GDP-mannose + Dolichyl phosphate <=> GDP + Dolichyl phosphate D-mannose (R01009, EC 2.4.1.83). Catalysed by dolichol-phosphate mannosyltransferase: symbB.v1.2.011873.t1 (v1.2.011873.t1).
